Histidine metabolism in Homo sapiens
Subsystem of blankName (saracardoso/Metabolic_Models), a genome-scale metabolic model of Homo sapiens. It holds 15 reactions and 45 genes.

- 5-formiminotetrahydrofolate + glutamate → H+ + N-formimino-L-glutamate + THF in the cytosol. MAR04658 (EC 2.1.2.5), encoded by FTCD. PMID 10773664, 13672973, 14697341, 15272307, 7050870, 9677387. Closed in the default model.
- 4-aminobutyrate + ATP + histidine → AMP + H+ + homocarnosine + PPi in the cytosol. Formation of homocarnosine (EC 6.3.2.11), encoded by CARNS1. PMID 448355, 487087. Closed in the default model.
- H2O + homocarnosine → 4-aminobutyrate + histidine in the cytosol. Hydrolysis of homocarnosine (EC 3.4.13.18, 3.4.13.20), encoded by CNDP2 or CNDP1. PMID 2334521, 4026801.
- H+ + histidine → CO2 + histamine in the cytosol. MAR04428 (EC 4.1.1.22, 4.1.1.28), encoded by DDC or HDC. PMID 11513473, 6778871.
- histamine + SAM → H+ + N-methylhistamine + SAH in the cytosol. MAR04429 (EC 2.1.1.8), encoded by HNMT.
- H2O + N-methylhistamine + O2 → H+ + H2O2 + methylimidazole-acetaldehyde + NH3 in the cytosol. MAR04430 (EC 1.4.3.4), encoded by AOC1 or MAOB or AOC3 or AOC2 or MAOA.
- H2O + methylimidazole-acetaldehyde + NAD+ → 2 H+ + methylimidazoleacetic acid + NADH in the cytosol. MAR04431 (EC 1.2.1.5), encoded by ALDH3B1 or ALDH3A1 or ALDH3B2 or ALDH1A3.
- H2O + histamine + O2 → H+ + H2O2 + imidazole-4-acetaldehyde + NH3 in the cytosol. MAR08783 (EC 1.4.3.6, 1.4.3.21, 1.4.3.22), encoded by AOC1 or AOC3 or AOC2.
- H2O + imidazole-4-acetaldehyde + NAD+ → 2 H+ + imidazole-4-acetate + NADH in the cytosol. MAR08784 (EC 1.2.1.3), encoded by ALDH3A2 or ALDH2 or ALDH1B1 or ALDH9A1 or ALDH7A1.
- histidine → H+ + NH3 + urocanate in the cytosol. MAR04437 (EC 4.3.1.3), encoded by HAL. PMID 9432011.
- H2O + urocanate → 4-imidazolone-5-propanoate in the cytosol. MAR04712 (EC 4.2.1.49), encoded by UROC1. PMID 14702039. Closed in the default model.
- 4-imidazolone-5-propanoate + H2O → H+ + N-formimino-L-glutamate in the cytosol. MAR04660 (EC 3.5.2.7), encoded by AMDHD1. PMID 13739526, 13914653. Closed in the default model.
- histidine + SAM ⇌ H+ + SAH + 3-Methylhistidine in the cytosol. Formation of Methyl-Histidine (EC 2.1.1.-), no gene assigned. PMID 21962087.
- acetyl-CoA + S-[2-carboxy-1-(1H-imidazol-4-yl)ethyl]-L-cysteine → CoA + H+ + N-acetyl-S-[2-carboxy-1-(1H-imidazol-4-yl)ethyl]-L-cysteine in the cytosol. MAR05338 (EC 2.3.1.199), encoded by ELOVL5 or ELOVL1 or ELOVL4 or ELOVL3 or ELOVL7 or ELOVL6 or ELOVL2. PMID 8898873, 11669511. Closed in the default model.
- H2O + N-acetyl-S-[2-carboxy-1-(1H-imidazol-4-yl)ethyl]-L-cysteine → acetate + S-[2-carboxy-1-(1H-imidazol-4-yl)ethyl]-L-cysteine in the cytosol. MAR05339 (EC 3.5.1.-), encoded by SIRT2 or SIRT6 or ACER3 or SIRT1 or SIRT5 or OARD1 or ACY3 or MACROD1 or NAAA or SIRT3 or NTAQ1 or NTAN1 or MACROD2 or SIRT7. PMID 11669511, 8898873. Closed in the default model.